A KEGG organism pathway
Organism: Sphingomonas sp. LM7 (Prokaryotes > Bacteria > Alphaproteobacteria > Sphingomonas)
Genes are placed on KEGG's reference pathway by orthology. The organism may not use every step.

## Reaction sequence 1 (genes listed for only part of it)
(1) Geranylgeranyl diphosphate => Prephytoene diphosphate. 2 Geranylgeranyl diphosphate <=> Diphosphate + Prephytoene diphosphate (R02065, EC 2.5.1.32). Catalysed by 15-cis-phytoene synthase: BXU08_05450, BXU08_15510.
(2) Prephytoene diphosphate => 15-cis-Phytoene. Prephytoene diphosphate <=> Diphosphate + 15-cis-Phytoene (R04218, EC 2.5.1.32). Catalysed by 15-cis-phytoene synthase: BXU08_05450, BXU08_15510.
(3) 15-cis-Phytoene => 15,9'-dicis-Phytofluene. Reaction R09653. No gene is listed for this step.
(4) 15,9'-dicis-Phytofluene => 9,15,9'-tricis-zeta-Carotene. Reaction R09654. No gene is listed for this step.
(5) 9,15,9'-tricis-zeta-Carotene => 9,9'-dicis-zeta-Carotene. Reaction R09655. No gene is listed for this step.
(6) 9,9'-dicis-zeta-Carotene => 7,9,9'-tricis-Neurosporene. Reaction R09656. No gene is listed for this step.
(7) 7,9,9'-tricis-Neurosporene => 7,9,7',9'-tetracis-Lycopene. Reaction R09658. No gene is listed for this step.
(8) 7,9,7',9'-tetracis-Lycopene => Lycopene. Reaction R07512. No gene is listed for this step.
(9) From the product of step 2: 15-cis-Phytoene => all-trans-Phytofluene. 15-cis-Phytoene + Acceptor <=> all-trans-Phytofluene + Reduced acceptor (R09692, EC 1.3.99.28, 1.3.99.29, 1.3.99.31). Catalysed by phytoene desaturase: BXU08_15520.
(10) all-trans-Phytofluene => all-trans-zeta-Carotene. all-trans-Phytofluene + Acceptor <=> all-trans-zeta-Carotene + Reduced acceptor (R04787, EC 1.3.99.28, 1.3.99.29, 1.3.99.31). Catalysed by phytoene desaturase: BXU08_15520.
(11) all-trans-zeta-Carotene => all-trans-Neurosporene. all-trans-zeta-Carotene + Reduced acceptor + Oxygen <=> all-trans-Neurosporene + 2 H2O + Acceptor (R04798, EC 1.3.99.26, 1.3.99.28, 1.3.99.31). Catalysed by phytoene desaturase: BXU08_15520.
(12) all-trans-Neurosporene => Lycopene. all-trans-Neurosporene + Reduced acceptor + Oxygen <=> Lycopene + Acceptor + 2 H2O (R04800, EC 1.3.99.26, 1.3.99.31). Catalysed by phytoene desaturase: BXU08_15520.

## Reaction sequence 2
(1) Lycopene <=> gamma-Carotene (R05341, EC 5.5.1.19). Catalysed by lycopene beta-cyclase: BXU08_15525.
(2) gamma-Carotene <=> beta-Carotene (R03824, EC 5.5.1.19). Catalysed by lycopene beta-cyclase: BXU08_15525.
(3) beta-Carotene => beta-Cryptoxanthin. beta-Carotene + 2 Reduced ferredoxin + H+ + Oxygen <=> beta-Cryptoxanthin + 2 Oxidized ferredoxin + H2O (R07558, EC 1.14.15.24). Catalysed by beta-carotene 3-hydroxylase: BXU08_14210.
(4) beta-Cryptoxanthin => Zeaxanthin. beta-Cryptoxanthin + 2 Reduced ferredoxin + H+ + Oxygen <=> Zeaxanthin + 2 Oxidized ferredoxin + H2O (R07559, EC 1.14.15.24). Catalysed by beta-carotene 3-hydroxylase: BXU08_14210.

## Reaction sequence 3 (genes listed for only part of it)
(1) Lycopene => delta-Carotene. Reaction R06963. No gene is listed for this step.
(2) delta-Carotene <=> alpha-Carotene (R06962, EC 5.5.1.19). Catalysed by lycopene beta-cyclase: BXU08_15525.
(3) alpha-Carotene => Zeinoxanthin. alpha-Carotene + 2 Reduced ferredoxin + H+ + Oxygen <=> Zeinoxanthin + 2 Oxidized ferredoxin + H2O (R07530, EC 1.14.15.24). Catalysed by beta-carotene 3-hydroxylase: BXU08_14210.
(4) Zeinoxanthin => Lutein. Reaction R07531. No gene is listed for this step.

## Further reactions
Canthaxanthin => Phoenicoxanthin. Canthaxanthin + 2 Reduced ferredoxin + H+ + Oxygen <=> Phoenicoxanthin + 2 Oxidized ferredoxin + H2O (R07568, EC 1.14.15.24). Catalysed by beta-carotene 3-hydroxylase: BXU08_14210.
Phoenicoxanthin => Astaxanthin. Phoenicoxanthin + 2 Reduced ferredoxin + H+ + Oxygen <=> Astaxanthin + 2 Oxidized ferredoxin + H2O (R07572, EC 1.14.15.24). Catalysed by beta-carotene 3-hydroxylase: BXU08_14210.
Prephytoene diphosphate => 15-cis-Phytoene. Prephytoene diphosphate <=> all-trans-Phytoene + Diphosphate (R07270, EC 2.5.1.32). Catalysed by 15-cis-phytoene synthase: BXU08_05450, BXU08_15510.
all-trans-Neurosporene <=> beta-Zeacarotene (R04801, EC 5.5.1.19). Catalysed by lycopene beta-cyclase: BXU08_15525.
beta-Zeacarotene <=> 7,8-Dihydro-beta-carotene (R07856, EC 5.5.1.19). Catalysed by lycopene beta-cyclase: BXU08_15525.
alpha-Cryptoxanthin => Lutein. alpha-Cryptoxanthin + 2 Reduced ferredoxin + H+ + Oxygen <=> Lutein + 2 Oxidized ferredoxin + H2O (R07851, EC 1.14.15.24). Catalysed by beta-carotene 3-hydroxylase: BXU08_14210.
Echinenone => 3'-Hydroxyechinenone. Echinenone + 2 Reduced ferredoxin + H+ + Oxygen <=> 3'-Hydroxyechinenone + 2 Oxidized ferredoxin + H2O (R07561, EC 1.14.15.24). Catalysed by beta-carotene 3-hydroxylase: BXU08_14210.
3'-Hydroxyechinenone => Adonixanthin. 3'-Hydroxyechinenone + 2 Reduced ferredoxin + H+ + Oxygen <=> Adonixanthin + 2 Oxidized ferredoxin + H2O (R07569, EC 1.14.15.24). Catalysed by beta-carotene 3-hydroxylase: BXU08_14210.
Echinenone => 3-Hydroxyechinenone. Echinenone + 2 Reduced ferredoxin + H+ + Oxygen <=> 3-Hydroxyechinenone + 2 Oxidized ferredoxin + H2O (R07562, EC 1.14.15.24). Catalysed by beta-carotene 3-hydroxylase: BXU08_14210.
3-Hydroxyechinenone => Adonixanthin. 3-Hydroxyechinenone + 2 Reduced ferredoxin + H+ + Oxygen <=> Adonixanthin + 2 Oxidized ferredoxin + H2O (R07570, EC 1.14.15.24). Catalysed by beta-carotene 3-hydroxylase: BXU08_14210.

The pathway described above: Carotenoid biosynthesis - Sphingomonas sp. LM7
KEGG pathway splm00906
Class: Metabolism > Metabolism of terpenoids and polyketides

## Modules complete in this genome
Lycopene biosynthesis, geranylgeranyl-PP => lycopene (M00097)
Zeaxanthin biosynthesis, lycopene => beta-carotene => zeaxanthin (M01045)
